# Phosphatidylethanolamine Biosynthesis PE(20:2(11Z,14Z)/20:3(5Z,8Z,11Z)) (SMP0015476, PW016348)

Organism: Homo sapiens
Category: Metabolite Pathway / Metabolic

## Description
Phosphatidylethanolamines (PE) are a class of phospholipids that incorporate a phosphoric acid headgroup into a diacylglycerol backbone. They are the second most abundant phospholipid in eukaryotic cell membranes, and contrary to phosphatidylcholine, it is concentrated with phosphatidylserine in the cell membrane's inner leaflet. In Homo sapiens, there exist two phosphatidylethanolamine biosynthesis pathways. In the visualization, all enzymes that are dark green in colour are membrane-localized. The first pathway synthesizes phosphatidylethanolamine from ethanolamine via the Kennedy pathway. First, the cytosol-localized enzyme choline/ethanolamine kinase catalyzes the conversion of choline into phosphocholine. Second, choline-phosphate cytidylyltransferase, localized to the endoplasmic reticulum membrane, catalyzes the conversion of phosphocholine to CDP-choline. Last, choline/ethanolaminephosphotransferase catalyzes phosphatidylcholine biosynthesis from CDP-choline. It requires either magnesium or manganese ions as cofactors. Phosphatidylethanolamine is also synthesized from phosphatidylserine at the mitochondrial inner membrane by phosphatidylserine decarboxylase. Phosphatidylserine, itself, is synthesized using a base-exchange reaction with phosphatidylcholine. This reaction is catalyzed by phosphatidylserine synthase which is located in the endoplasmic reticulum membrane.

## Reactions
1. L-Serine + PC(20:2(11Z,14Z)/20:3(5Z,8Z,11Z)) => Choline + PS(20:2(11Z,14Z)/20:3(5Z,8Z,11Z)); catalysed by Phosphatidylserine synthase 1 (PTDSS1); EC 2.7.8.-
2. PS(20:2(11Z,14Z)/20:3(5Z,8Z,11Z)) => PE(20:2(11Z,14Z)/20:3(5Z,8Z,11Z)) + Carbon dioxide; catalysed by Phosphatidylserine decarboxylase proenzyme (PISD)
3. Ethanolamine + Adenosine triphosphate => Adenosine diphosphate + Hydrogen Ion + O-Phosphoethanolamine; catalysed by Choline kinase alpha (CHKA); EC 2.7.1.82
4. Cytidine triphosphate + O-Phosphoethanolamine => CDP-Ethanolamine + Pyrophosphate; catalysed by Ethanolamine-phosphate cytidylyltransferase (PCYT2); EC 2.7.7.14
5. CDP-Ethanolamine + DG(20:2(11Z,14Z)/20:3(5Z,8Z,11Z)/0:0) => Cytidine monophosphate + PE(20:2(11Z,14Z)/20:3(5Z,8Z,11Z)); catalysed by Choline/ethanolaminephosphotransferase 1 (CEPT1)

## Linked pathways
Phosphatidylcholine Biosynthesis via PC(20:2(11Z,14Z)/20:3(5Z,8Z,11Z))

## Proteins
Phosphatidylserine synthase 1 (PTDSS1, P48651); Phosphatidylserine decarboxylase proenzyme (PISD, Q9UG56); Ethanolamine-phosphate cytidylyltransferase (PCYT2, Q99447); Choline/ethanolaminephosphotransferase 1 (CEPT1, Q9Y6K0); Choline kinase alpha (CHKA, P35790)

## Metabolites
Adenosine diphosphate; Adenosine triphosphate; CDP-Ethanolamine; Carbon dioxide; Choline; Cytidine monophosphate; Cytidine triphosphate; DG(20:2(11Z,14Z)/20:3(5Z,8Z,11Z)/0:0); Ethanolamine; Hydrogen Ion; L-Serine; O-Phosphoethanolamine; PC(20:2(11Z,14Z)/20:3(5Z,8Z,11Z)); PE(20:2(11Z,14Z)/20:3(5Z,8Z,11Z)); PS(20:2(11Z,14Z)/20:3(5Z,8Z,11Z)); Pyrophosphate

## References
PMID 22791820, PMID 10893425, PMID 19915674, PMID 1618328, PMID 16554811, PMID 15489334, PMID 9083101, PMID 14702039